Anaplerotic Reactions in Escherichia coli str. K-12 substr. MG1655
Subsystem of model_PKT_Acetone_iML1515 (anicetdji/metabolic-modelling), a genome-scale metabolic model of Escherichia coli str. K-12 substr. MG1655. It holds 8 reactions and 10 genes.
The model file names no subsystems; reactions are grouped by the subsystem or pathway that their identifiers have in BiGG, VMH, KEGG or MetaCyc, so a group may be only a fragment of its pathway.

1. Isocitrate lyase (ICL), EC 4.1.3.1
   Isocitrate -> Glyoxylate + Succinate  (cytosol)
   Genes: aceA

2. Malate synthase (MALS), EC 2.3.3.9
   Acetyl-CoA + Glyoxylate + H2O -> CoA + H+ + L-Malate  (cytosol)
   Genes: aceB or glcB

3. Malic enzyme (NAD) (ME1), EC 1.1.1.38, 1.1.1.39
   L-Malate + NAD+ -> CO2 + NADH + Pyruvate  (cytosol)
   Genes: maeA

4. Malic enzyme (NADP) (ME2), EC 1.1.1.40
   L-Malate + NADP+ -> CO2 + NADPH + Pyruvate  (cytosol)
   Genes: maeB

5. Inorganic diphosphatase (PPA), EC 3.6.1.1
   H2O + Diphosphate -> H+ + 2 Phosphate  (cytosol)
   Genes: umpG or ppx or ppa

6. Inorganic triphosphatase (PPA2), EC 3.6.1.25
   H2O + Inorganic triphosphate -> H+ + Phosphate + Diphosphate  (cytosol)
   Genes: ppx or umpG

7. Phosphoenolpyruvate carboxylase (PPC), EC 4.1.1.31
   CO2 + H2O + Phosphoenolpyruvate -> H+ + Oxaloacetate + Phosphate  (cytosol)
   Genes: ppc

8. Phosphoenolpyruvate carboxykinase (PPCK), EC 4.1.1.49
   ATP + Oxaloacetate -> ADP + CO2 + Phosphoenolpyruvate  (cytosol)
   Genes: pck